Phenylalanine metabolism in Helicobacter hepaticus (strain ATCC 51449 / 3B1)
Subsystem of Path2Models BMID000000141955, a genome-scale metabolic model of Helicobacter hepaticus (strain ATCC 51449 / 3B1). It holds 5 reactions and 4 genes.
The model assigns no subsystems; reactions are grouped by the KEGG pathway of their KEGG reaction, so a group may be only a fragment of its pathway. Arrows are two-way because the pipeline did not curate directions.

1. L-Phenylalanine:2-oxoglutarate aminotransferase (MNXR32168_i), EC 2.6.1.1, 2.6.1.24, 2.6.1.42, 2.6.1.5, 2.6.1.57, 2.6.1.58, 2.6.1.60, 2.6.1.7, 2.6.1.9
   2-oxoglutarate + L-phenylalanine ⇌ keto-phenylpyruvate + L-glutamate  (intracellular)
   Genes: HH0612 or HH1671 or MetaCyc_GHUA_1711_MONOMER or MetaCyc_GHUA_1789_MONOMER

2. L-phenylalanine:NAD+ oxidoreductase (deaminating) (MNXR7121_i), EC 1.4.1.20, 1.4.1.9
   H2O + NAD(+) + L-phenylalanine ⇌ H(+) + NADH(2-) + NH4(+) + keto-phenylpyruvate  (intracellular)
   Genes: HH0612 or HH1671

3. acetaldehyde:NAD+ oxidoreductase (CoA-acetylating) (MNXR353_i), EC 1.2.1.10
   H(+) + NADH(2-) + acetyl-CoA(4-) ⇌ CoA + acetaldehyde + NAD(+)  (intracellular)

4. L-Phenylalanine:oxygen oxidoreductase (deaminating) (MNXR10200_i), EC 1.4.3.2
   H2O + dioxygen + L-phenylalanine ⇌ NH4(+) + keto-phenylpyruvate + hydrogen peroxide  (intracellular)
   Genes: HH0612 or HH1671

5. L-phenylalanine:pyruvate aminotransferase (MNXR8072_i), EC 2.6.1.58
   pyruvate + L-phenylalanine ⇌ keto-phenylpyruvate + L-alanine zwitterion  (intracellular)
   Genes: HH0612 or HH1671

Genes: HH0612, HH1671, MetaCyc_GHUA_1711_MONOMER, MetaCyc_GHUA_1789_MONOMER